One subsystem of AGORA2 Staphylococcus aureus M0822, a genome-scale metabolic model of Staphylococcus aureus M0822, version 2.01: 5 reactions and 7 genes.

- Acetoacetate + ATP + Coenzyme A -> Acetoacetyl-CoA + AMP + Diphosphate in the cytosol. Acetoacetyl Coenzyme A:Acetate Coa-Transferase (EC 6.2.1.16), encoded by (B463_RS04675 or B463_RS06585 or B463_RS04945) and unknown gene.
- 2-Oxobutanoate + Coenzyme A -> Formate + Propanoyl-CoA in the cytosol. 2-Oxobutanoate formate lyase (EC 2.3.1.54), encoded by B463_RS04905.
- hydrogenphosphate + Propanoyl-CoA -> Coenzyme A + Propanoyl phosphate in the cytosol. Phosphate acetyltransferase (EC 2.3.1.8), encoded by B463_RS06650.
- ADP + Propanoyl phosphate <-> ATP + Propionate in the cytosol. Propionate kinase (EC 2.7.2.1), encoded by B463_RS11940.
- ATP + Coenzyme A + Propionate -> ADP + hydrogenphosphate + Propanoyl-CoA in the cytosol. Acetate Coenzyme A Ligase (ADP-Forming) (EC 6.2.1.13), encoded by B463_RS12050 and unknown gene.

Genes: B463_RS04675, B463_RS06585, B463_RS04945, B463_RS12050, B463_RS04905, B463_RS11940, B463_RS06650

Subsystem: Propanoate metabolism